One subsystem of AGORA2 Escherichia coli EPECa12, a genome-scale metabolic model of Escherichia coli EPECa12, version 2.01: 17 reactions and 22 genes.

1. 5aizc decarboxylase, EC 4.1.1.21
   5-amino-1-(5-phospho-D-ribosyl)imidazole-4-carboxylate + H+ → 5-amino-1-(5-phospho-D-ribosyl)imidazole + CO2  (cytosol)
   Genes: (BD53_RS20890 and BD53_RS20885) or BD53_RS20890 or BD53_RS20885

2. 5-Hydroxyisourate amidohydrolase
   5-Hydroxyisourate + H2O ⇌ 5-Hydroxy-2-oxo-4-ureido-2,5-dihydro-1H-imidazole-5-carboxylate + H+  (cytosol)
   Genes: WP_000126556.1 or BD53_RS18050

3. Adenosine Deaminase, EC 3.5.4.4
   Adenosine + H2O + H+ → Inosine + Ammonium  (cytosol)
   Genes: BD53_RS14955 or WP_000567478.1

4. Purine-Nucleoside Phosphorylase (Inosine), EC 2.4.2.1, 2.4.2.15
   Inosine + phosphate ⇌ Hypoxanthine + alpha-D-Ribose 1-phosphate  (cytosol)
   Genes: BD53_RS00860 or WP_000224877.1

5. Purine-Nucleoside Phosphorylase (Deoxyinosine), EC 2.4.2.1, 2.4.2.4
   Deoxyinosine + phosphate ⇌ 2-Deoxy-D-ribose 1-phosphate + Hypoxanthine  (cytosol)
   Genes: BD53_RS00860 or WP_000224877.1

6. Purine-Nucleoside Phosphorylase (Deoxyadenosine), EC 2.4.2.1
   2-deoxyadenosine + phosphate ⇌ 2-Deoxy-D-ribose 1-phosphate + Adenine  (cytosol)
   Genes: BD53_RS00860 or WP_000224877.1

7. Purine-Nucleoside Phosphorylase (Deoxyguanosine), EC 2.4.2.1, 2.4.2.4
   Deoxyguanosine + phosphate ⇌ 2-Deoxy-D-ribose 1-phosphate + Guanine  (cytosol)
   Genes: BD53_RS00860 or WP_000224877.1

8. Guanine Deaminase, EC 3.5.4.3
   Guanine + H2O + H+ → Ammonium + Xanthine  (cytosol)
   Genes: (WP_001423969.1 or BD53_RS08800) or (BD53_RS14955 or WP_000567478.1)

9. Xanthine phosphoribosyltransferase, reversible, EC 2.4.2.22, 2.4.2.8
   Diphosphate + Xanthosine 5-phosphate ⇌ 5-Phospho-alpha-D-ribose 1-diphosphate + Xanthine  (cytosol)
   Genes: BD53_RS22650 or BD53_RS21995 or WP_001291992.1

10. Xanthine:NAD+ Oxidoreductase, EC 1.17.1.4
   H2O + NAD+ + Xanthine → H+ + NADH + Urate  (cytosol)
   Genes: BD53_RS21950 or (BD53_RS08875 and BD53_RS08870 and BD53_RS08865)

11. Purine-Nucleoside Phosphorylase (Guanosine), EC 2.4.2.1, 2.4.2.15
   Guanosine + phosphate ⇌ Guanine + alpha-D-Ribose 1-phosphate  (cytosol)
   Genes: BD53_RS00860 or WP_000224877.1

12. Purine nucleoside:orthophosphate ribosyltransferase
   Nebularine + phosphate ⇌ Purine + alpha-D-Ribose 1-phosphate  (cytosol)
   Genes: WP_000224877.1

13. adenosine hydrolase, EC 3.2.2.8
   Adenosine + H2O → Adenine + D-ribose  (cytosol)
   Genes: BD53_RS23105 or BD53_RS12370

14. allantoinase, EC 3.5.2.5
   Allantoin + H2O → allantoate + H+  (cytosol)
   Genes: BD53_RS20945

15. 5-Nucleotidase (IMP), EC 3.1.3.5, 3.1.3.99
   H2O + IMP → Inosine + phosphate  (cytosol)
   Genes: BD53_RS21070

16. ureidoglycolate dehydrogenase, EC 1.1.1.154
   NAD+ + (-)-Ureidoglycolate → H+ + NADH + Oxalureate  (cytosol)
   Genes: BD53_RS20915 or BD53_RS20915

17. (S)-urdglyc[c]:nad[c]P+ oxidoreductase, EC 1.1.1.154
   NADP+ + (-)-Ureidoglycolate ⇌ H+ + NADPH + Oxalureate  (cytosol)
   Genes: BD53_RS20915 or BD53_RS20915

Genes: BD53_RS20890, BD53_RS20885, WP_000126556.1, BD53_RS18050, BD53_RS14955, WP_000567478.1, BD53_RS23105, BD53_RS12370, BD53_RS20945, WP_001423969.1, BD53_RS08800, BD53_RS21070, WP_000224877.1, BD53_RS00860, BD53_RS20915, BD53_RS22650, BD53_RS21995, WP_001291992.1, BD53_RS21950, BD53_RS08875, BD53_RS08870, BD53_RS08865

Subsystem: Purine catabolism